AGORA2 Escherichia coli 99 0670: Sphingolipid metabolism
Organism: Escherichia coli 99 0670
13 reactions and 8 genes.

reaction | equation | compartment | EC | gene rule | PMID
N-Acetyl-D-galactosaminyl-(N-acetylneuraminyl)-D-galactosyl-D-glucosylceramide Hydrolase | N-Acetyl-D-galactosaminyl-1,4-beta-N-acetylneuraminyl-2,3-alpha-D- galactosyl-1,4-beta-D-glucosylceramide + H2O ⇌ N-acetylneuraminate + GA2 | cytosol | - | WP_000871478.1 | -
(N-Acetylneuraminyl)-D-galactosyl-D-glucosylceramide hydrolase | beta-D-Galactosyl-1,4-beta-D-glucosylceramide + N-acetylneuraminate ⇌ alpha-N-acetylneuraminosyl-(2->3)-beta-D-galactosyl-(1->4)-beta-D-glucosylceramide(1-) + H2O | cytosol | - | WP_000871478.1 | -
beta-D-Galactosyl-1,4-beta-D-glucosylceramide galactohydrolase | beta-D-Galactosyl-1,4-beta-D-glucosylceramide + H2O ⇌ D-Galactose + D-glucosyl-N-acylsphingosine | cytosol | - | BC77_RS20820 or WP_000177948.1 | -
beta-D-Galactosyl-1,4-beta-D-glucosylceramide galactohydrolase | beta-D-Galactosyl-1,4-beta-D-glucosylceramide + H2O ⇌ beta D-Galactose + D-glucosyl-N-acylsphingosine | cytosol | - | BC77_RS20820 or WP_000177948.1 | -
Phosphatidate Phosphatase | ceramide 1-phosphate(2-) + H2O → N-acylsphingosine + phosphate | cytosol | 3.1.3.4 | WP_001302045.1 | -
Sphingomyelin Synthase (Homo Sapiens) | N-acylsphingosine + Phosphatidylcholine → diglyceride + sphingomyelin betaine | cytosol | - | WP_000461646.1 | -
Sphingomyelin Phosphodiesterase | H2O + sphingomyelin betaine → choline phosphate(1-) + N-acylsphingosine + H+ | cytosol | 3.1.4.12 | BC77_RS00255 | -
S-Adenosyl-L-Methionine:Phosphodimethylethanolamine N-Methyltransferase | Phosphodimethylethanolamine + S-Adenosyl-L-methionine ⇌ S-Adenosyl-L-homocysteine + choline phosphate(1-) | cytosol | 2.1.1.103 | WP_000139118.1 | -
S-Adenosyl-L-Methionine:Methylethanolamine Phosphate N-Methyltransferase | N-methylethanolaminium phosphate(1-) + S-Adenosyl-L-methionine ⇌ Phosphodimethylethanolamine + S-Adenosyl-L-homocysteine + 2 H+ | cytosol | 2.1.1.103 | WP_000139118.1 | -
Phosphatidate Phosphatase | H2O + sphingosine 1-phosphate(1-) → phosphate + sphingosine(1+) | cytosol | 3.1.3.4 | WP_001302045.1 | -
Sialidase, Cytosol (Neu2) | N-acetylneuraminosyl-D-galactosyl-N-acetyl-D-galactosaminyl-(N-acetylneuraminosyl)-D-galactosyl-D-glucosylceramide dianion + H2O → N-acetylneuraminate + ganglioside GM1 | cytosol | - | WP_000871478.1 | -
Serine C-Palmitoyltransferase | H+ + Palmitoyl-CoA (n-C16:0CoA) + L-serine → (2S)-1-hydroxy-3-oxooctadecan-2-aminium + CO2 + CoA | cytosol | 2.3.1.50 | WP_000184851.1 | -
3-Sn-Phosphatidate Phosphohydrolase Sphingolipid Metabolism | H2O + (2S,3R)-2-azaniumyl-3-hydroxyoctadecyl phosphate → phosphate + sphinganine(1+) | cytosol | 3.1.3.4 | WP_001302045.1 | -